phospholipases in an organism or community that the file does not name
Subsystem of output (mishakula-group/BioEMMA_article), a genome-scale metabolic model of an organism or community that the file does not name. It holds 49 reactions and 1 gene.

1. Phosphatidylethanolamine 1-acylhydrolase, EC 3.1.1.32
   H2O + Phosphatidylethanolamine <=> H+ + Carboxylic acid + L-1-Lysophosphatidylethanolamine  (cytosol)
   Genes: BJKHBEAE_03096

2. Phosphatidylcholine 2-acylhydrolase, EC 3.1.1.4
   H2O + Lecithin <=> H+ + Carboxylic acid + 2-Lysolecithin  (cytosol)
   Genes: BJKHBEAE_03096

3. Phosphatidylcholine 1-acylhydrolase, EC 3.1.1.32
   H2O + Lecithin <=> H+ + Carboxylic acid + 3-Lysolecithin  (cytosol)
   Genes: BJKHBEAE_03096

4. Plasmenylethanolamine 2-acylhydrolase, EC 3.1.1.4
   H2O + Plasmenylethanolamine <=> H+ + Carboxylic acid + 1-Alkenylglycerophosphoethanolamine  (cytosol)
   Genes: BJKHBEAE_03096

5. Plasmanylcholine 2-acylhydrolase, EC 3.1.1.4
   H2O + 1-Radyl-2-acyl-sn-glycero-3-phosphocholine <=> H+ + Carboxylic acid + 1-Alkyl-sn-glycero-3-phosphocholine  (cytosol)
   Genes: BJKHBEAE_03096

6. Plasmenylcholine 2-acylhydrolase, EC 3.1.1.4
   H2O + Plasmenylcholine <=> H+ + Carboxylic acid + 1-Alkenylglycerophosphocholine  (cytosol)
   Genes: BJKHBEAE_03096

7. Plasmenylcholine 2-acylhydrolase, EC 3.1.1.4
   H2O + Plasmenylcholine <=> H+ + Alkanate + 1-Alkenylglycerophosphocholine  (cytosol)
   Genes: BJKHBEAE_03096

8. Phosphatidylcholine 1-acylhydrolase, EC 3.1.1.32
   3-Lysolecithin + Fatty acid => H2O + Lecithin  (cytosol)
   Genes: BJKHBEAE_03096

9. Phospholipase A1 (phosphatidate, n-C12:0) (periplasm), EC 3.1.1.32
   H2O + 1,2-didodecanoyl-sn-glycerol 3-phosphate => H+ + ddca + 2-dodecanoyl-sn-glycerol 3-phosphate  (cytosol)
   Genes: BJKHBEAE_03096

10. Phospholipase A1 (phosphatidate, n-C14:0) (periplasm), EC 3.1.1.32
   H2O + 1,2-ditetradecanoyl-sn-glycerol 3-phosphate => H+ + Myristic acid + 2-tetradecanoyl-sn-glycerol 3-phosphate  (cytosol)
   Genes: BJKHBEAE_03096

11. Phospholipase A1 (phosphatidate, n-C14:1) (periplasm), EC 3.1.1.32
   H2O + 1,2-ditetradec-7-enoyl-sn-glycerol 3-phosphate => H+ + tetradecenoate + 2-tetradec-7-enoyl-sn-glycerol 3-phosphate  (cytosol)
   Genes: BJKHBEAE_03096

12. Phospholipase A1 (phosphatidate, n-C16:0) (periplasm), EC 3.1.1.32
   H2O + 1,2-dihexadecanoyl-sn-glycerol 3-phosphate => H+ + Palmitate + 2-hexadecanoyl-sn-glycerol 3-phosphate  (cytosol)
   Genes: BJKHBEAE_03096

13. Phospholipase A1 (phosphatidate, n-C16:1) (periplasm), EC 3.1.1.32
   H2O + 1,2-dihexadec-9-enoyl-sn-glycerol 3-phosphate => H+ + hexadecenoate + 2-hexadec-9-enoyl-sn-glycerol 3-phosphate  (cytosol)
   Genes: BJKHBEAE_03096

14. Phospholipase A1 (phosphatidate, n-C18:0) (periplasm), EC 3.1.1.32
   H2O + 1,2-dioctadecanoyl-sn-glycerol 3-phosphate => H+ + ocdca + 2-octadecanoyl-sn-glycerol 3-phosphate  (cytosol)
   Genes: BJKHBEAE_03096

15. Phospholipase A1 (phosphatidate, n-C18:1) (periplasm), EC 3.1.1.32
   H2O + 1,2-dioctadec-11-enoyl-sn-glycerol 3-phosphate => H+ + octadecenoate + 2-octadec-11-enoyl-sn-glycerol 3-phosphate  (cytosol)
   Genes: BJKHBEAE_03096

16. Phospholipase A1 (phosphatidylethanolamine, n-C12:0) (periplasm), EC 3.1.1.32
   H2O + phosphatidylethanolamine didodecanoyl => H+ + ddca + 2-Acyl-sn-glycero-3-phosphoethanolamine dodecanoyl  (cytosol)
   Genes: BJKHBEAE_03096

17. Phospholipase A1 (phosphatidylethanolamine, n-C14:0) (periplasm), EC 3.1.1.32
   H2O + phosphatidylethanolamine ditetradecanoyl => H+ + Myristic acid + 2-Acyl-sn-glycero-3-phosphoethanolamine tetradecanoyl  (cytosol)
   Genes: BJKHBEAE_03096

18. Phospholipase A1 (phosphatidylethanolamine, n-C14:1) (periplasm), EC 3.1.1.32
   H2O + phosphatidylethanolamine ditetradec-7-enoyl => H+ + tetradecenoate + 2-Acyl-sn-glycero-3-phosphoethanolamine tetradec-7-enoyl  (cytosol)
   Genes: BJKHBEAE_03096

19. Phospholipase A1 (phosphatidylethanolamine, n-C16:0) (periplasm), EC 3.1.1.32
   H2O + phosphatidylethanolamine dihexadecanoyl => H+ + Palmitate + 2-Acyl-sn-glycero-3-phosphoethanolamine (n-C16:0)  (cytosol)
   Genes: BJKHBEAE_03096

20. Phospholipase A1 (phosphatidylethanolamine, n-C16:1) (periplasm), EC 3.1.1.32
   H2O + phosphatidylethanolamine dihexadec-9enoyl => H+ + hexadecenoate + 2-Acyl-sn-glycero-3-phosphoethanolamine hexadec-9-enoyl  (cytosol)
   Genes: BJKHBEAE_03096

21. Phospholipase A1 (phosphatidylethanolamine, n-C18:0) (periplasm), EC 3.1.1.32
   H2O + phosphatidylethanolamine dioctadecanoyl => H+ + ocdca + 2-Acyl-sn-glycero-3-phosphoethanolamine (n-C18:0)  (cytosol)
   Genes: BJKHBEAE_03096

22. Phospholipase A1 (phosphatidylethanolamine, n-C18:1) (periplasm), EC 3.1.1.32
   H2O + phosphatidylethanolamine dioctadec-11-enoyl => H+ + octadecenoate + 2-Acyl-sn-glycero-3-phosphoethanolamine octadec-11-enoyl  (cytosol)
   Genes: BJKHBEAE_03096

23. Phospholipase A1 (phosphatidylglycerol, n-C12:0) (periplasm), EC 3.1.1.32
   H2O + Phosphatidylglycerol didodecanoyl => H+ + ddca + 2-Acyl-sn-glycero-3-phosphoglycerol dodecanoyl  (cytosol)
   Genes: BJKHBEAE_03096

24. Phospholipase A1 (phosphatidylglycerol, n-C14:0) (periplasm), EC 3.1.1.32
   H2O + Phosphatidylglycerol ditetradecanoyl => H+ + Myristic acid + 2-Acyl-sn-glycero-3-phosphoglycerol tetradecanoyl  (cytosol)
   Genes: BJKHBEAE_03096

25. Phospholipase A1 (phosphatidylglycerol, n-C14:1) (periplasm), EC 3.1.1.32
   H2O + Phosphatidylglycerol ditetradec-7-enoyl => H+ + tetradecenoate + 2-Acyl-sn-glycero-3-phosphoglycerol tetradec-7-enoyl  (cytosol)
   Genes: BJKHBEAE_03096

26. Phospholipase A1 (phosphatidylglycerol, n-C16:0) (periplasm), EC 3.1.1.32
   H2O + Phosphatidylglycerol dihexadecanoyl => H+ + Palmitate + 2-Acyl-sn-glycero-3-phosphoglycerol hexadecanoyl  (cytosol)
   Genes: BJKHBEAE_03096

27. Phospholipase A1 (phosphatidylglycerol, n-C16:1) (periplasm), EC 3.1.1.32
   H2O + Phosphatidylglycerol dihexadec-9-enoyl => H+ + hexadecenoate + 2-Acyl-sn-glycero-3-phosphoglycerol hexadec-9-enoyl  (cytosol)
   Genes: BJKHBEAE_03096

28. Phospholipase A1 (phosphatidylglycerol, n-C18:0) (periplasm), EC 3.1.1.32
   H2O + Phosphatidylglycerol dioctadecanoyl => H+ + ocdca + 2-Acyl-sn-glycero-3-phosphoglycerol octadecanoyl  (cytosol)
   Genes: BJKHBEAE_03096

29. Phospholipase A1 (phosphatidylglycerol, n-C18:1) (periplasm), EC 3.1.1.32
   H2O + Phosphatidylglycerol dioctadec-11-enoyl => H+ + octadecenoate + 2-Acyl-sn-glycero-3-phosphoglycerol octadec-11-enoyl  (cytosol)
   Genes: BJKHBEAE_03096

30. Phospholipase A2 (phosphatidate, n-C12:0) (periplasm), EC 3.1.1.4
   H2O + 1,2-didodecanoyl-sn-glycerol 3-phosphate => 2 H+ + ddca + 1-dodecanoyl-sn-glycerol 3-phosphate  (cytosol)
   Genes: BJKHBEAE_03096

31. Phospholipase A2 (phosphatidate, n-C14:0) (periplasm), EC 3.1.1.4
   H2O + 1,2-ditetradecanoyl-sn-glycerol 3-phosphate => 2 H+ + Myristic acid + 1-tetradecanoyl-sn-glycerol 3-phosphate  (cytosol)
   Genes: BJKHBEAE_03096

32. Phospholipase A2 (phosphatidate, n-C14:1) (periplasm), EC 3.1.1.4
   H2O + 1,2-ditetradec-7-enoyl-sn-glycerol 3-phosphate => H+ + 1-tetradec-7-enoyl-sn-glycerol 3-phosphate + tetradecenoate  (cytosol)
   Genes: BJKHBEAE_03096

33. Phospholipase A2 (phosphatidate, n-C16:0) (periplasm), EC 3.1.1.4
   H2O + 1,2-dihexadecanoyl-sn-glycerol 3-phosphate => H+ + Palmitate + 1-hexadecanoyl-sn-glycerol 3-phosphate  (cytosol)
   Genes: BJKHBEAE_03096

34. Phospholipase A2 (phosphatidate, n-C16:1) (periplasm), EC 3.1.1.4
   H2O + 1,2-dihexadec-9-enoyl-sn-glycerol 3-phosphate => H+ + 1-hexadec-9-enoyl-sn-glycerol 3-phosphate + hexadecenoate  (cytosol)
   Genes: BJKHBEAE_03096

35. Phospholipase A2 (phosphatidate, n-C18:0) (periplasm), EC 3.1.1.4
   H2O + 1,2-dioctadecanoyl-sn-glycerol 3-phosphate => 2 H+ + 1-octadecanoyl-sn-glycerol 3-phosphate + ocdca  (cytosol)
   Genes: BJKHBEAE_03096

36. Phospholipase A2 (phosphatidate, n-C18:1) (periplasm), EC 3.1.1.4
   H2O + 1,2-dioctadec-11-enoyl-sn-glycerol 3-phosphate => H+ + 1-octadec-11-enoyl-sn-glycerol 3-phosphate + octadecenoate  (cytosol)
   Genes: BJKHBEAE_03096

37. Phospholipase A2 (phosphatidylethanolamine, n-C12:0) (periplasm), EC 3.1.1.4
   H2O + phosphatidylethanolamine didodecanoyl => H+ + ddca + 1-Acyl-sn-glycero-3-phosphoethanolamine dodecanoyl  (cytosol)
   Genes: BJKHBEAE_03096

38. Phospholipase A2 (phosphatidylethanolamine, n-C14:0) (periplasm), EC 3.1.1.4
   H2O + phosphatidylethanolamine ditetradecanoyl => H+ + Myristic acid + 1-Acyl-sn-glycero-3-phosphoethanolamine tetradecanoyl  (cytosol)
   Genes: BJKHBEAE_03096

39. Phospholipase A2 (phosphatidylethanolamine, n-C14:1) (periplasm), EC 3.1.1.4
   H2O + phosphatidylethanolamine ditetradec-7-enoyl => H+ + tetradecenoate + 1-Acyl-sn-glycero-3-phosphoethanolamine tetradec-7-enoyl  (cytosol)
   Genes: BJKHBEAE_03096

40. Phospholipase A2 (phosphatidylethanolamine, n-C16:0) (periplasm), EC 3.1.1.4
   H2O + phosphatidylethanolamine dihexadecanoyl => H+ + Palmitate + 1-Acyl-sn-glycero-3-phosphoethanolamine hexadecanoyl  (cytosol)
   Genes: BJKHBEAE_03096

41. Phospholipase A2 (phosphatidylethanolamine, n-C16:1) (periplasm), EC 3.1.1.4
   H2O + phosphatidylethanolamine dihexadec-9enoyl => H+ + hexadecenoate + 1-Acyl-sn-glycero-3-phosphoethanolamine hexadec-9-enoyl  (cytosol)
   Genes: BJKHBEAE_03096

42. Phospholipase A2 (phosphatidylethanolamine, n-C18:1) (periplasm), EC 3.1.1.4
   H2O + phosphatidylethanolamine dioctadec-11-enoyl => H+ + octadecenoate + L-2-Lysophosphatidylethanolamine  (cytosol)
   Genes: BJKHBEAE_03096

43. Phospholipase A2 (phosphatidylglycerol, n-C12:0) (periplasm), EC 3.1.1.4
   H2O + Phosphatidylglycerol didodecanoyl => H+ + ddca + 1-Acyl-sn-glycero-3-phosphoglycerol dodecanoyl  (cytosol)
   Genes: BJKHBEAE_03096

44. Phospholipase A2 (phosphatidylglycerol, n-C14:0) (periplasm), EC 3.1.1.4
   H2O + Phosphatidylglycerol ditetradecanoyl => H+ + Myristic acid + 1-Acyl-sn-glycero-3-phosphoglycerol tetradecanoyl  (cytosol)
   Genes: BJKHBEAE_03096

45. Phospholipase A2 (phosphatidylglycerol, n-C14:1) (periplasm), EC 3.1.1.4
   H2O + Phosphatidylglycerol ditetradec-7-enoyl => H+ + tetradecenoate + 1-Acyl-sn-glycero-3-phosphoglycerol tetradec-7-enoyl  (cytosol)
   Genes: BJKHBEAE_03096

46. Phospholipase A2 (phosphatidylglycerol, n-C16:0) (periplasm), EC 3.1.1.4
   H2O + Phosphatidylglycerol dihexadecanoyl => H+ + Palmitate + 1-Acyl-sn-glycero-3-phosphoglycerol hexadecanoyl  (cytosol)
   Genes: BJKHBEAE_03096

47. Phospholipase A2 (phosphatidylglycerol, n-C16:1) (periplasm), EC 3.1.1.4
   H2O + Phosphatidylglycerol dihexadec-9-enoyl => H+ + hexadecenoate + 1-Acyl-sn-glycero-3-phosphoglycerol hexadec-9-enoyl  (cytosol)
   Genes: BJKHBEAE_03096

48. Phospholipase A2 (phosphatidylglycerol, n-C18:0) (periplasm), EC 3.1.1.4
   H2O + Phosphatidylglycerol dioctadecanoyl => H+ + ocdca + 1-Acyl-sn-glycero-3-phosphoglycerol octadecanoyl  (cytosol)
   Genes: BJKHBEAE_03096

49. Phospholipase A2 (phosphatidylglycerol, n-C18:1) (periplasm), EC 3.1.1.4
   H2O + Phosphatidylglycerol dioctadec-11-enoyl => H+ + octadecenoate + 1-Acyl-sn-glycero-3-phosphoglycerol octadec-11-enoyl  (cytosol)
   Genes: BJKHBEAE_03096